4-hydroxy-2-nonenal detoxification in an organism or community that the file does not name
Subsystem of 382_genome (pavan-kumar-s/community_modelling), a genome-scale metabolic model of an organism or community that the file does not name. It holds 24 reactions and 2 genes.

1. S-(2,2-dichloro-1-hydroxy)ethyl-glutathione 2,2-dichloroacetaldehyde-lyase (glutathione-forming) (rxn04894_c0), EC 2.5.1.18
   S-(2,2-Dichloro-1-hydroxy)ethyl glutathione -> GSH + 2,2-Dichloroacetaldehyde  (cytosol)
   Genes: NODE_1_207447_208049
   KEGG R07091; MetaNetX MNXR110799

2. glutathione gamma-glutamylaminopeptidase (rxn00350_c0), EC 3.4.19.13
   H2O + GSH -> L-Glutamate + Cys-Gly  (cytosol)
   Genes: NODE_1_2133901_2132288
   KEGG R00494; MetaNetX MNXR100136

3. (1R)-hydroxy-(2R)-glutathionyl-1,2-dihydronaphthalene glutathione-lyase (epoxide-forming) (rxn04809_c0), EC 2.5.1.18
   GSH + (1R,2S)-Naphthalene epoxide <-> (1R)-Hydroxy-(2R)-glutathionyl-1,2-dihydronaphthalene  (cytosol)
   Genes: NODE_1_207447_208049
   KEGG R07002; MetaNetX MNXR110715

4. (1R)-glutathionyl-(2R)-hydroxy-1,2-dihydronaphthalene glutathione-lyase (epoxide-forming) (rxn04810_c0), EC 2.5.1.18
   GSH + (1S,2R)-Naphthalene epoxide <-> (1R)-Glutathionyl-(2R)-hydroxy-1,2-dihydronaphthalene  (cytosol)
   Genes: NODE_1_207447_208049
   KEGG R07003; MetaNetX MNXR110716

5. (1S)-hydroxy-(2S)-glutathionyl-1,2-dihydronaphthalene glutathione-lyase (epoxide-forming) (rxn04811_c0), EC 2.5.1.18
   GSH + (1S,2R)-Naphthalene epoxide <-> (1S)-Hydroxy-(2S)-glutathionyl-1,2-dihydronaphthalene  (cytosol)
   Genes: NODE_1_207447_208049
   KEGG R07004; MetaNetX MNXR110717

6. 1-nitro-7-hydroxy-8-glutathionyl-7,8-dihydronaphthalene glutathione-lyase (epoxide-forming) (rxn04830_c0), EC 2.5.1.18
   GSH + 1-Nitronaphthalene-7,8-oxide <-> 1-Nitro-7-hydroxy-8-glutathionyl-7,8-dihydronaphthalene  (cytosol)
   Genes: NODE_1_207447_208049
   KEGG R07023; MetaNetX MNXR110735

7. 1-nitro-7-glutathionyl-8-hydroxy-7,8-dihydronaphthalene glutathione-lyase (epoxide-forming) (rxn04831_c0), EC 2.5.1.18
   GSH + 1-Nitronaphthalene-7,8-oxide <-> 1-Nitro-7-glutathionyl-8-hydroxy-7,8-dihydronaphthalene  (cytosol)
   Genes: NODE_1_207447_208049
   KEGG R07024; MetaNetX MNXR110736

8. 1-nitro-5-hydroxy-6-glutathionyl-5,6-dihydronaphthalene glutathione-lyase (epoxide-forming) (rxn04832_c0), EC 2.5.1.18
   GSH + 1-Nitronaphthalene-5,6-oxide <-> 1-Nitro-5-hydroxy-6-glutathionyl-5,6-dihydronaphthalene  (cytosol)
   Genes: NODE_1_207447_208049
   KEGG R07025; MetaNetX MNXR110737

9. 1-nitro-5-glutathionyl-6-hydroxy-5,6-dihydronaphthalene glutathione-lyase (epoxide-forming) (rxn04833_c0), EC 2.5.1.18
   GSH + 1-Nitronaphthalene-5,6-oxide <-> 1-Nitro-5-glutathionyl-6-hydroxy-5,6-dihydronaphthalene  (cytosol)
   Genes: NODE_1_207447_208049
   KEGG R07026; MetaNetX MNXR110738

10. 3,4-dihydro-3-hydroxy-4-S-glutathionyl bromobenzene glutathione-lyase (epoxide-forming) (rxn04872_c0), EC 2.5.1.18
   GSH + Bromobenzene-3,4-oxide <-> 3,4-Dihydro-3-hydroxy-4-S-glutathionyl bromobenzene  (cytosol)
   Genes: NODE_1_207447_208049
   KEGG R07069; MetaNetX MNXR110777

11. 2,3-dihydro-2-S-glutathionyl-3-hydroxy bromobenzene glutathione-lyase (epoxide-forming) (rxn04873_c0), EC 2.5.1.18
   GSH + Bromobenzene-2,3-oxide <-> 2,3-Dihydro-2-S-glutathionyl-3-hydroxy bromobenzene  (cytosol)
   Genes: NODE_1_207447_208049
   KEGG R07070; MetaNetX MNXR110778

12. 4,5-dihydro-4-hydroxy-5-S-glutathionyl-benzo[a]pyrene glutathione-lyase (epoxide-forming) (rxn04886_c0), EC 2.5.1.18
   GSH + Benzo[a]pyrene-4,5-oxide <-> 4,5-Dihydro-4-hydroxy-5-S-glutathionyl-benzo[a]pyrene  (cytosol)
   Genes: NODE_1_207447_208049
   KEGG R07083; MetaNetX MNXR110791

13. 7,8-dihydro-7-hydroxy-8-S-glutathionyl-benzo[a]pyrene hydrolase (rxn04887_c0), EC 2.5.1.18
   GSH + Benzo[a]pyrene-7,8-diol <-> H2O + 7,8-Dihydro-7-hydroxy-8-S-glutathionyl-benzo[a]pyrene  (cytosol)
   Genes: NODE_1_207447_208049
   KEGG R07084; MetaNetX MNXR110792

14. 7,8-dihydro-7-hydroxy-8-S-glutathionyl-benzo[a]pyrene hydrolase (rxn15652_c0), EC 2.5.1.18
   GSH + Benzo[a]pyrene-cis-7,8-dihydrodiol <-> H2O + 7,8-Dihydro-7-hydroxy-8-S-glutathionyl-benzo[a]pyrene  (cytosol)
   Genes: NODE_1_207447_208049

15. 1,1-dichloroethylene-epoxide:glutathione S-(chloroepoxyethyl)transferase [2-(S-glutathionyl)acetyl-chloride-forming] (rxn04895_c0), EC 2.5.1.18
   GSH + 2,2-Dichlorooxirane <-> H+ + Cl- + 2-(S-Glutathionyl)acetyl chloride  (cytosol)
   Genes: NODE_1_207447_208049
   KEGG R07092; MetaNetX MNXR110800

16. chloroacetyl-chloride:glutathione S-chloroacetyltransferase (rxn04896_c0), EC 2.5.1.18
   GSH + Chloroacetyl chloride <-> H+ + Cl- + S-(2-Chloroacetyl)glutathione  (cytosol)
   Genes: NODE_1_207447_208049
   KEGG R07093; MetaNetX MNXR110801

17. trichloroethene:glutathione S-(1,2-dichlorovinyl)transferase (rxn04903_c0), EC 2.5.1.18
   GSH + TCE <-> H+ + Cl- + DCVG  (cytosol)
   Genes: NODE_1_207447_208049
   KEGG R07100; MetaNetX MNXR110808

18. 2-(S-glutathionyl)acetyl-chloride:glutathione 2-(S-glutathionyl)acetyltransferase (rxn07181_c0), EC 2.5.1.18
   GSH + 2-(S-Glutathionyl)acetyl chloride <-> H+ + Cl- + 2-(S-Glutathionyl)acetyl glutathione  (cytosol)
   Genes: NODE_1_207447_208049
   KEGG R07094; MetaNetX MNXR110802

19. 1,2-dibromoethane:glutathione ethylenetransferase (episulfonium-forming) (rxn04916_c0), EC 2.5.1.18
   GSH + 1,2-Dibromoethane <-> H+ + 2 HBr + Glutathione episulfonium ion  (cytosol)
   Genes: NODE_1_207447_208049
   KEGG R07113; MetaNetX MNXR110821

20. 2-bromoacetaldehyde:glutathione S-(formylmethyl)transferase (rxn04919_c0), EC 2.5.1.18
   GSH + 2-Bromoacetaldehyde <-> H+ + HBr + S-(Formylmethyl)glutathione  (cytosol)
   Genes: NODE_1_207447_208049
   KEGG R07116; MetaNetX MNXR110824

21. RX:glutathione R-transferase (rxn06401_c0), EC 2.5.1.18
   GSH + RX <-> H+ + HX + R-S-Glutathione  (cytosol)
   Genes: NODE_1_207447_208049

22. R-nitrile:glutathione R-transferase (rxn12154_c0), EC 2.5.1.18
   GSH + R-CN <-> H+ + HCN + R-S-Glutathione  (cytosol)
   Genes: NODE_1_207447_208049
   KEGG R08511; MetaNetX MNXR112054

23. 4-glutathionyl cyclophosphamide hydrolase (rxn11808_c0), EC 2.5.1.18
   GSH + Aldophosphamide -> H2O + 4-Glutathionyl cyclophosphamide  (cytosol)
   Genes: NODE_1_207447_208049
   KEGG R08280; MetaNetX MNXR111835

24. glutathione-S-transferase (rxn16246_c0), EC 2.5.1.18
   GSH + 2,3-Epoxyaflatoxin B1 <-> Aflatoxin B1exo-8,9-epoxide-GSH  (cytosol)
   Genes: NODE_1_207447_208049

Genes: NODE_1_2133901_2132288, NODE_1_207447_208049